One subsystem of AGORA2 Bacillus cereus 172560W, a genome-scale metabolic model of Bacillus cereus 172560W, version 2.01: 18 reactions and 21 genes.

1. 1-deoxy-D-xylulose 5-phosphate synthase, EC 4.1.3.37
   Glyceraldehyde 3-phosphate + H+ + Pyruvate => CO2 + 1-deoxy-D-xylulose 5-phosphate  (cytosol)
   Genes: 526967.3.4582.peg

2. 1-deoxy-D-xylulose reductoisomerase, reversible, EC 1.1.1.267
   1-deoxy-D-xylulose 5-phosphate + H+ + NADPH <=> 2-C-methyl-D-erythritol 4-phosphate + NADP+  (cytosol)
   Genes: (BCERE0005_RS17905 or BCERE0005_RS15260) or (WP_000790378.1 or WP_000241795.1)

3. 2-C-methyl-D-erythritol 4-phosphate cytidylyltransferase, EC 2.7.7.60
   2-C-methyl-D-erythritol 4-phosphate + CTP + H+ => 4-(cytidine 5-diphospho)-2-C-methyl-D-erythritol + Diphosphate  (cytosol)
   Genes: WP_000288287.1 or BCERE0005_RS00390

4. 4-(cytidine 5-diphospho)-2-C-methyl-D-erythritol kinase, EC 2.7.1.148
   4-(cytidine 5-diphospho)-2-C-methyl-D-erythritol + ATP => 2-phospho-4-(cytidine 5-diphospho)-2-C-methyl-D-erythritol + ADP + H+  (cytosol)
   Genes: BCERE0005_RS00265

5. 2-C-methyl-D-erythritol 2,4-cyclodiphosphate synthase, EC 4.6.1.12
   2-phospho-4-(cytidine 5-diphospho)-2-C-methyl-D-erythritol => 2-C-methyl-D-erythritol 2,4-cyclodiphosphate + CMP  (cytosol)
   Genes: WP_000488388.1 or BCERE0005_RS00395

6. 2C-methyl-D-erythritol 2,4 cyclodiphosphate dehydratase, EC 1.17.7.1
   2-C-methyl-D-erythritol 2,4-cyclodiphosphate + NADH => 1-hydroxy-2-methyl-2-(E)-butenyl 4-diphosphate + H2O + NAD+  (cytosol)
   Genes: BCERE0005_RS19540

7. 1-hydroxy-2-methyl-2-(E)-butenyl 4-diphosphate reductase (dmpp), EC 1.17.1.2
   1-hydroxy-2-methyl-2-(E)-butenyl 4-diphosphate + H+ + NADH => Dimethylallyl diphosphate + H2O + NAD+  (cytosol)
   Genes: WP_000706659.1 or BCERE0005_RS19495

8. 4-hydroxy-3-methylbut-2-enyl diphosphate reductase (NADP), reversible, EC 1.17.1.2
   1-hydroxy-2-methyl-2-(E)-butenyl 4-diphosphate + H+ + NADPH <=> Dimethylallyl diphosphate + H2O + NADP+  (cytosol)
   Genes: BCERE0005_RS19495 or WP_000706659.1

9. dimethylallyl-diphosphate:leachianone-G 2-dimethylallyltransferase
   Dimethylallyl diphosphate + Leachianone G <=> Diphosphate + Sophoraflavanone G  (cytosol)
   Genes: BCERE0005_RS18425

10. dimethylallyl-diphosphate:naringenin 8-dimethylallyltransferase
   Dimethylallyl diphosphate + Naringenin <=> Flavaprenin + Diphosphate  (cytosol)
   Genes: WP_000536369.1 or BCERE0005_RS14655 or BCERE0005_RS23005

11. 1-hydroxy-2-methyl-2-(E)-butenyl 4-diphosphate reductase (ipdp), EC 1.17.1.2
   1-hydroxy-2-methyl-2-(E)-butenyl 4-diphosphate + H+ + NADH => H2O + Isopentenyl diphosphate + NAD+  (cytosol)
   Genes: WP_000706659.1 or BCERE0005_RS19495

12. geranylgeranyltranstransferase, EC 2.5.1.81
   2-trans,6-trans,10-trans-geranylgeranyl diphosphate(3-) + Isopentenyl diphosphate => all-trans-Pentaprenyl diphosphate + Diphosphate  (cytosol)
   Genes: (BCERE0005_RS07260 or WP_000776077.1) or BCERE0005_RS07250

13. trans-pentaprenyltranstransferase, EC 2.5.1.90
   Isopentenyl diphosphate + all-trans-Pentaprenyl diphosphate => all-trans-Hexaprenyl diphosphate + Diphosphate  (cytosol)
   Genes: (WP_000776077.1 or BCERE0005_RS07260) or BCERE0005_RS07250

14. trans-hexaprenyltranstransferase, EC 2.5.1.30
   all-trans-Hexaprenyl diphosphate + Isopentenyl diphosphate => all-trans-Heptaprenyl diphosphate + Diphosphate  (cytosol)
   Genes: (WP_000776077.1 or BCERE0005_RS07260) and BCERE0005_RS07250

15. all-trans-Heptaprenyltransferase, EC 2.5.1.90
   all-trans-Heptaprenyl diphosphate + Isopentenyl diphosphate => all-trans-Octaprenyl diphosphate + Diphosphate  (cytosol)

16. prenyl transferase, EC 2.5.1.30
   Farnesyl diphosphate + 4 Isopentenyl diphosphate => all-trans-Heptaprenyl diphosphate + 4 Diphosphate  (cytosol)

17. isopentenyl-diphosphateNAD(P)+ oxidoreductase, EC 1.17.1.2
   1-hydroxy-2-methyl-2-(E)-butenyl 4-diphosphate + H+ + NADPH => H2O + Isopentenyl diphosphate + NADP+  (cytosol)
   Genes: WP_000706659.1 or BCERE0005_RS19495

18. S-prenyl-L-cysteine:oxygen oxidoreductase
   H2O + O2 + Prenyl-L-cysteine => L-cysteine + Hydrogen peroxide + Prenal  (cytosol)
   Genes: WP_001291883.1

Genes: BCERE0005_RS00265, WP_000706659.1, BCERE0005_RS19495, BCERE0005_RS17905, BCERE0005_RS15260, WP_000790378.1, WP_000241795.1, 526967.3.4582.peg, BCERE0005_RS07260, WP_000776077.1, BCERE0005_RS07250, BCERE0005_RS18425, BCERE0005_RS19540, WP_000488388.1, BCERE0005_RS00395, WP_000288287.1, BCERE0005_RS00390, WP_000536369.1, BCERE0005_RS14655, BCERE0005_RS23005, WP_001291883.1

Subsystem: Terpenoid backbone biosynthesis